De Novo Triacylglycerol Biosynthesis TG(16:1(9Z)/20:2(11Z,14Z)/20:3(8Z,11Z,14Z)) (SMP0065679, PW066689)

Organism: Mus musculus
Category: Metabolic

Steps
1. NADH + Dihydroxyacetone phosphate + Hydrogen Ion => NAD + Glycerol 3-phosphate; catalysed by Glycerol-3-phosphate dehydrogenase [NAD(+)], cytoplasmic (Gpd1)
2. Palmitoleyl-CoA + Glycerol 3-phosphate => Coenzyme A + LPA(16:1(9Z)/0:0); catalysed by Glycerol-3-phosphate acyltransferase 1, mitochondrial (Gpam)
3. Transport: LPA(16:1(9Z)/0:0) [Mitochondrial Outer Membrane] => LPA(16:1(9Z)/0:0) [Endoplasmic Reticulum Membrane]
4. LPA(16:1(9Z)/0:0) + Eicosadienoyl-CoA => Coenzyme A + PA(16:1(9Z)/20:2(11Z,14Z)); catalysed by 1-acyl-sn-glycerol-3-phosphate acyltransferase beta (Agpat2)
5. Water + PA(16:1(9Z)/20:2(11Z,14Z)) => DG(16:1(9Z)/20:2(11Z,14Z)/0:0) + Phosphate; catalysed by Phosphatidate phosphatase LPIN1 (Lpin1)
6. DG(16:1(9Z)/20:2(11Z,14Z)/0:0) + Dihomo-gamma-Linolenoyl-CoA => Coenzyme A + TG(16:1(9Z)/20:2(11Z,14Z)/20:3(8Z,11Z,14Z)); catalysed by Diacylglycerol O-acyltransferase 1 (Dgat1)

Linked pathways
Glycolysis via Dihydroxyacetone phosphate

Proteins
Diacylglycerol O-acyltransferase 1 (Dgat1, Q9Z2A7); Glycerol-3-phosphate acyltransferase 1, mitochondrial (Gpam, Q61586); Phosphatidate phosphatase LPIN1 (Lpin1, Q91ZP3); 1-acyl-sn-glycerol-3-phosphate acyltransferase beta (Agpat2, Q8K3K7); Glycerol-3-phosphate dehydrogenase [NAD(+)], cytoplasmic (Gpd1, P13707)

Metabolites
Coenzyme A; DG(16:1(9Z)/20:2(11Z,14Z)/0:0); Dihomo-gamma-Linolenoyl-CoA; Dihydroxyacetone phosphate; Eicosadienoyl-CoA; Glycerol 3-phosphate; Hydrogen Ion; LPA(16:1(9Z)/0:0); NAD; NADH; PA(16:1(9Z)/20:2(11Z,14Z)); Palmitoleyl-CoA; Phosphate; TG(16:1(9Z)/20:2(11Z,14Z)/20:3(8Z,11Z,14Z)); Water

Summary
A triglyceride (TG, triacylglycerol, TAG, or triacylglyceride) is an ester derived from glycerol and three fatty acids. Triglycerides are the main constituents of body fat in humans and other animals, as well as vegetable fat. They are also present in the blood to enable the bidirectional transference of adipose fat and blood glucose from the liver, and are a major component of human skin oils (Wikipedia). De novo biosynthesis of triglycerides is also known as the phosphatidic acid pathway, and it is mainly associated with the liver and adipose tissue. All membrane-localized enzymes are coloured dark green in the image. First, dihydroxyacetone phosphate (or glycerone phosphate) from glycolysis is used by the cytosolic enzyme glycerol-3-phosphate dehydrogenase [NAD(+)] to synthesize sn-glycerol 3-phosphate. Second, the mitochondrial outer membrane enzyme glycerol-3-phosphate acyltransferase esterifies an acyl-group to the sn-1 position of sn-glycerol 3-phosphate to form 1-acyl-sn-glycerol 3-phosphate (lysophosphatidic acid or LPA). The next three steps are localized to the endoplasmic reticulum membrane. The enzyme 1-acyl-sn-glycerol-3-phosphate acyltransferase converts LPA into phosphatidic acid (1,2-diacyl-sn-glycerol 3-phosphate) by esterifying an acyl-group to the sn-2 position of the glycerol backbone. Next, magnesium-dependent phosphatidate phosphatase catalyzes the conversion of phosphatidic acid into diacylglycerol. Last, the enzyme diacylglycerol O-acyltransferase synthesizes triacylglycerol from diacylglycerol and a fatty acyl-CoA.